iGC535_Chlorobenzene (cristalzucsd/Nitrosomonaseuropaea): Cell Envelope Biosynthesis
Organism: an organism or community that the file does not name
111 reactions and 37 genes.
The model file names no subsystems; reactions are grouped by the subsystem or pathway that their identifiers have in BiGG, VMH, KEGG or MetaCyc, so a group may be only a fragment of its pathway.

1. 3-oxoacyl-[acyl-carrier-protein] reductase (n-C4:0) (3OAR40), EC 1.1.1.100
   Acetoacetyl-ACP + H+ + NADPH <-> (3R)-3-Hydroxyacyl-[acyl-carrier protein] + NADP+  (cytosol)
   Genes: ALW85_RS08600

2. 3-hydroxyacyl-[acyl-carrier-protein] dehydratase (n-C4:0) (3HAD40), EC 4.2.1.58
   (3R)-3-Hydroxyacyl-[acyl-carrier protein] -> But-2-enoyl-[acyl-carrier protein] + H2O  (cytosol)
   Genes: ALW85_RS08890

3. Enoyl-[acyl-carrier-protein] reductase (NADH) (n-C4:0) (EAR40x), EC 2.3.1.-
   But-2-enoyl-[acyl-carrier protein] + H+ + NADH -> Butyryl-ACP (n-C4:0ACP) + NAD+  (cytosol)
   Genes: ALW85_RS11515

4. 3-oxoacyl-[acyl-carrier-protein] synthase (n-C6:0) (3OAS60), EC 2.3.1.86
   Butyryl-ACP (n-C4:0ACP) + H+ + Malonyl-[acyl-carrier protein] -> 3-Oxohexanoyl-[acyl-carrier protein] + Acyl carrier protein + CO2  (cytosol)
   Genes: ALW85_RS08610

5. 3-oxoacyl-[acyl-carrier-protein] reductase (n-C6:0) (3OAR60), EC 1.1.1.100, 2.3.1.-, 2.3.1.85
   3-Oxohexanoyl-[acyl-carrier protein] + H+ + NADPH <-> (R)-3-Hydroxyhexanoyl-[acyl-carrier protein] + NADP+  (cytosol)
   Genes: ALW85_RS08600

6. 3-hydroxyacyl-[acyl-carrier-protein] dehydratase (n-C6:0) (3HAD60), EC 2.3.1.-, 2.3.1.85, 2.3.1.86
   (R)-3-Hydroxyhexanoyl-[acyl-carrier protein] -> H2O + Trans-Hex-2-enoyl-[acyl-carrier protein]  (cytosol)
   Genes: ALW85_RS08890

7. Enoyl-[acyl-carrier-protein] reductase (NADH) (n-C6:0) (EAR60x), EC 2.3.1.-
   H+ + NADH + Trans-Hex-2-enoyl-[acyl-carrier protein] -> Hexanoyl-ACP (n-C6:0ACP) + NAD+  (cytosol)
   Genes: ALW85_RS11515

8. 3-oxoacyl-[acyl-carrier-protein] synthase (n-C8:0) (3OAS80), EC 2.3.1.86
   H+ + Hexanoyl-ACP (n-C6:0ACP) + Malonyl-[acyl-carrier protein] -> 3-Oxooctanoyl-[acyl-carrier protein] + Acyl carrier protein + CO2  (cytosol)
   Genes: ALW85_RS08610

9. 3-oxoacyl-[acyl-carrier-protein] reductase (n-C8:0) (3OAR80), EC 1.1.1.100, 2.3.1.-, 2.3.1.85
   3-Oxooctanoyl-[acyl-carrier protein] + H+ + NADPH <-> (R)-3-Hydroxyoctanoyl-[acyl-carrier protein] + NADP+  (cytosol)
   Genes: ALW85_RS08600

10. 3-hydroxyacyl-[acyl-carrier-protein] dehydratase (n-C8:0) (3HAD80), EC 2.3.1.-, 2.3.1.85, 2.3.1.86
   (R)-3-Hydroxyoctanoyl-[acyl-carrier protein] -> H2O + Trans-Oct-2-enoyl-[acyl-carrier protein]  (cytosol)
   Genes: ALW85_RS08890

11. Enoyl-[acyl-carrier-protein] reductase (NADH) (n-C8:0) (EAR80x), EC 2.3.1.-
   H+ + NADH + Trans-Oct-2-enoyl-[acyl-carrier protein] -> NAD+ + Octanoyl-ACP (n-C8:0ACP)  (cytosol)
   Genes: ALW85_RS11515

12. 3-oxoacyl-[acyl-carrier-protein] synthase (n-C10:0) (3OAS100), EC 2.3.1.86
   H+ + Malonyl-[acyl-carrier protein] + Octanoyl-ACP (n-C8:0ACP) -> 3-Oxodecanoyl-[acyl-carrier protein] + Acyl carrier protein + CO2  (cytosol)
   Genes: ALW85_RS08610

13. 3-oxoacyl-[acyl-carrier-protein] reductase (n-C10:0) (3OAR100), EC 1.1.1.100, 2.3.1.-, 2.3.1.85
   3-Oxodecanoyl-[acyl-carrier protein] + H+ + NADPH <-> (R)-3-Hydroxydecanoyl-[acyl-carrier protein] + NADP+  (cytosol)
   Genes: ALW85_RS08600

14. 3-hydroxyacyl-[acyl-carrier-protein] dehydratase (n-C10:0) (3HAD100), EC 2.3.1.-, 2.3.1.85, 2.3.1.86
   (R)-3-Hydroxydecanoyl-[acyl-carrier protein] -> H2O + Trans-Dec-2-enoyl-[acyl-carrier protein]  (cytosol)
   Genes: ALW85_RS08890

15. Enoyl-[acyl-carrier-protein] reductase (NADH) (n-C10:0) (EAR100x), EC 2.3.1.-
   H+ + NADH + Trans-Dec-2-enoyl-[acyl-carrier protein] -> Decanoyl-ACP (n-C10:0ACP) + NAD+  (cytosol)
   Genes: ALW85_RS11515

16. 3-oxoacyl-[acyl-carrier-protein] synthase (n-C12:0) (3OAS120), EC 2.3.1.86
   Decanoyl-ACP (n-C10:0ACP) + H+ + Malonyl-[acyl-carrier protein] -> 3-Oxododecanoyl-[acyl-carrier protein] + Acyl carrier protein + CO2  (cytosol)
   Genes: ALW85_RS08610

17. 3-oxoacyl-[acyl-carrier-protein] reductase (n-C12:0) (3OAR120), EC 1.1.1.100, 2.3.1.-, 2.3.1.85
   3-Oxododecanoyl-[acyl-carrier protein] + H+ + NADPH <-> (R)-3-Hydroxydodecanoyl-[acyl-carrier protein] + NADP+  (cytosol)
   Genes: ALW85_RS08600

18. 3-hydroxyacyl-[acyl-carrier-protein] dehydratase (n-C12:0) (3HAD120), EC 2.3.1.-, 2.3.1.85, 2.3.1.86
   (R)-3-Hydroxydodecanoyl-[acyl-carrier protein] -> H2O + Trans-Dodec-2-enoyl-[acyl-carrier protein]  (cytosol)
   Genes: ALW85_RS08890

19. Enoyl-[acyl-carrier-protein] reductase (NADH) (n-C12:0) (EAR120x), EC 2.3.1.-
   H+ + NADH + Trans-Dodec-2-enoyl-[acyl-carrier protein] -> Dodecanoyl-ACP (n-C12:0ACP) + NAD+  (cytosol)
   Genes: ALW85_RS11515

20. 3-oxoacyl-[acyl-carrier-protein] synthase (n-C14:0) (3OAS140), EC 2.3.1.86
   Dodecanoyl-ACP (n-C12:0ACP) + H+ + Malonyl-[acyl-carrier protein] -> 3-Oxotetradecanoyl-[acyl-carrier protein] + Acyl carrier protein + CO2  (cytosol)
   Genes: ALW85_RS08610

21. 3-oxoacyl-[acyl-carrier-protein] reductase (n-C14:0) (3OAR140), EC 1.1.1.100, 2.3.1.-, 2.3.1.85
   3-Oxotetradecanoyl-[acyl-carrier protein] + H+ + NADPH <-> (R)-3-Hydroxytetradecanoyl-[acyl-carrier protein] + NADP+  (cytosol)
   Genes: ALW85_RS08600

22. 3-hydroxyacyl-[acyl-carrier-protein] dehydratase (n-C14:0) (3HAD140), EC 2.3.1.-, 2.3.1.85, 2.3.1.86
   (R)-3-Hydroxytetradecanoyl-[acyl-carrier protein] -> H2O + Trans-Tetradec-2-enoyl-[acyl-carrier protein]  (cytosol)
   Genes: ALW85_RS08890

23. Enoyl-[acyl-carrier-protein] reductase (NADH) (n-C14:0) (EAR140x), EC 2.3.1.-
   H+ + NADH + Trans-Tetradec-2-enoyl-[acyl-carrier protein] -> Myristoyl-ACP (n-C14:0ACP) + NAD+  (cytosol)
   Genes: ALW85_RS11515

24. 3-oxoacyl-[acyl-carrier-protein] synthase (n-C16:0) (3OAS160), EC 2.3.1.86
   H+ + Malonyl-[acyl-carrier protein] + Myristoyl-ACP (n-C14:0ACP) -> 3-Oxohexadecanoyl-[acyl-carrier protein] + Acyl carrier protein + CO2  (cytosol)
   Genes: ALW85_RS08610

25. 3-oxoacyl-[acyl-carrier-protein] reductase (n-C16:0) (3OAR160), EC 1.1.1.100, 2.3.1.-, 2.3.1.85
   3-Oxohexadecanoyl-[acyl-carrier protein] + H+ + NADPH <-> R-3-hydroxypalmitoyl-[acyl-carrier protein] + NADP+  (cytosol)
   Genes: ALW85_RS08600

26. 3-hydroxyacyl-[acyl-carrier-protein] dehydratase (n-C16:0) (3HAD160), EC 2.3.1.-, 2.3.1.85, 2.3.1.86
   R-3-hydroxypalmitoyl-[acyl-carrier protein] -> H2O + Trans-Hexadec-2-enoyl-[acyl-carrier protein]  (cytosol)
   Genes: ALW85_RS08890

27. Enoyl-[acyl-carrier-protein] reductase (NADH) (n-C16:0) (EAR160x), EC 1.3.1.9
   H+ + NADH + Trans-Hexadec-2-enoyl-[acyl-carrier protein] -> NAD+ + Palmitoyl-ACP (n-C16:0ACP)  (cytosol)
   Genes: ALW85_RS11515

28. 3-oxoacyl-[acyl-carrier-protein] synthase (n-C18:0) (3OAS180), EC 2.3.1.41
   H+ + Malonyl-[acyl-carrier protein] + Palmitoyl-ACP (n-C16:0ACP) -> 3-Oxooctadecanoyl-[acyl-carrier protein] + Acyl carrier protein + CO2  (cytosol)
   Genes: ALW85_RS08610

29. 3-oxoacyl-[acyl-carrier-protein] reductase (n-C18:0) (3OAR180), EC 1.1.1.100
   3-Oxooctadecanoyl-[acyl-carrier protein] + H+ + NADPH <-> (R)-3-Hydroxyoctadecanoyl-[acyl-carrier protein] + NADP+  (cytosol)
   Genes: ALW85_RS08600

30. 3-hydroxyacyl-[acyl-carrier-protein] dehydratase (n-C18:0) (3HAD180), EC 2.3.1.-, 4.2.1.-, 4.2.1.61
   (R)-3-Hydroxyoctadecanoyl-[acyl-carrier protein] -> H2O + Trans-octadec-2-enoyl-[acyl-carrier protein]  (cytosol)
   Genes: ALW85_RS08890

31. Enoyl-[acyl-carrier-protein] reductase (NADH) (n-C18:0) (EAR180x), EC 1.3.1.9
   H+ + NADH + Trans-octadec-2-enoyl-[acyl-carrier protein] -> NAD+ + Octadecanoyl-ACP (n-C18:0ACP)  (cytosol)
   Genes: ALW85_RS11515

32. Enoyl-[acyl-carrier-protein] reductase (NADPH) (n-C18:0) (EAR180y), EC 1.3.1.10
   H+ + NADPH + Trans-octadec-2-enoyl-[acyl-carrier protein] -> NADP+ + Octadecanoyl-ACP (n-C18:0ACP)  (cytosol)
   Genes: ALW85_RS11515

33. Acyl-[acyl-carrier-protein] synthetase (n-C14:0) (AACPS1), EC 6.2.1.20
   Acyl carrier protein + ATP + Tetradecanoate (n-C14:0) -> AMP + Myristoyl-ACP (n-C14:0ACP) + Diphosphate  (cytosol)
   Genes: ALW85_RS12630

34. Acyl-[acyl-carrier-protein] synthetase  (n-C14:1) (AACPS2), EC 6.2.1.20
   Acyl carrier protein + ATP + Tetradecenoate (n-C14:1) -> AMP + Diphosphate + Cis-tetradec-7-enoyl-[acyl-carrier protein] (n-C14:1)  (cytosol)
   Genes: ALW85_RS12630

35. 3-oxoacyl-[acyl-carrier-protein] synthase (n-C16:1) (3OAS161), EC 2.3.1.41
   H+ + Malonyl-[acyl-carrier protein] + Cis-tetradec-7-enoyl-[acyl-carrier protein] (n-C14:1) -> 3-oxo-cis-palm-9-eoyl-[acyl-carrier protein] + Acyl carrier protein + CO2  (cytosol)
   Genes: ALW85_RS08610

36. 3-oxoacyl-[acyl-carrier-protein] reductase (n-C16:1) (3OAR161), EC 1.1.1.100
   3-oxo-cis-palm-9-eoyl-[acyl-carrier protein] + H+ + NADPH -> (R)-3-hydroxy-cis-palm-9-eoyl-[acyl-carrier protein] + NADP+  (cytosol)
   Genes: ALW85_RS08600

37. 3-hydroxyacyl-[acyl-carrier-protein] dehydratase (n-C16:1) (3HAD161), EC 4.2.1.61
   (R)-3-hydroxy-cis-palm-9-eoyl-[acyl-carrier protein] -> H2O + Trans-3-cis-9-palmitoleoyl-[acyl-carrier protein]  (cytosol)
   Genes: ALW85_RS08890

38. Enoyl-[acyl-carrier-protein] reductase (NADH) (n-C16:1) (EAR161x), EC 1.3.1.9
   H+ + NADH + Trans-3-cis-9-palmitoleoyl-[acyl-carrier protein] -> Cis-hexadec-9-enoyl-[acyl-carrier protein] (n-C16:1) + NAD+  (cytosol)
   Genes: ALW85_RS11515

39. 3-oxoacyl-[acyl-carrier-protein] synthase (n-C18:1) (3OAS181), EC 2.3.1.179
   H+ + Cis-hexadec-9-enoyl-[acyl-carrier protein] (n-C16:1) + Malonyl-[acyl-carrier protein] -> 3-oxo-cis-vacc-11-enoyl-[acyl-carrier protein] + Acyl carrier protein + CO2  (cytosol)
   Genes: ALW85_RS08610

40. 3-oxoacyl-[acyl-carrier-protein] reductase (n-C18:1) (3OAR181), EC 1.1.1.100
   3-oxo-cis-vacc-11-enoyl-[acyl-carrier protein] + H+ + NADPH -> (R)-3-hydroxy-cis-vacc-11-enoyl-[acyl-carrier protein] + NADP+  (cytosol)
   Genes: ALW85_RS08600

41. 3-hydroxyacyl-[acyl-carrier-protein] dehydratase (n-C18:1) (3HAD181), EC 4.2.1.61
   (R)-3-hydroxy-cis-vacc-11-enoyl-[acyl-carrier protein] -> H2O + Trans-3-cis-11-vacceoyl-[acyl-carrier protein]  (cytosol)
   Genes: ALW85_RS08890

42. Enoyl-[acyl-carrier-protein] reductase (NADH) (n-C18:1) (EAR181x), EC 1.3.1.9
   H+ + NADH + Trans-3-cis-11-vacceoyl-[acyl-carrier protein] -> NAD+ + Cis-octadec-11-enoyl-[acyl-carrier protein] (n-C18:1)  (cytosol)
   Genes: ALW85_RS11515

43. Enoyl-[acyl-carrier-protein] reductase (NADPH) (n-C18:1) (EAR181y), EC 1.3.1.10
   H+ + NADPH + Trans-3-cis-11-vacceoyl-[acyl-carrier protein] -> NADP+ + Cis-octadec-11-enoyl-[acyl-carrier protein] (n-C18:1)  (cytosol)
   Genes: ALW85_RS11515

44. Acyl-[acyl-carrier-protein] synthetase  (n-C16:0) (AACPS3), EC 6.2.1.20
   Acyl carrier protein + ATP + Hexadecanoate (n-C16:0) -> AMP + Palmitoyl-ACP (n-C16:0ACP) + Diphosphate  (cytosol)
   Genes: ALW85_RS12630

45. Acyl-[acyl-carrier-protein] synthetase  (n-C16:1) (AACPS4)
   Acyl carrier protein + ATP + Hexadecenoate (n-C16:1) -> AMP + Cis-hexadec-9-enoyl-[acyl-carrier protein] (n-C16:1) + Diphosphate  (cytosol)
   Genes: ALW85_RS12630

46. Acyl-[acyl-carrier-protein] synthetase  (n-C18:1) (AACPS5)
   Acyl carrier protein + ATP + Octadecenoate (n-C18:1) -> AMP + Cis-octadec-11-enoyl-[acyl-carrier protein] (n-C18:1) + Diphosphate  (cytosol)
   Genes: ALW85_RS12630

47. Acyl-[acyl-carrier-protein] synthetase  (n-C18:0) (AACPS6), EC 6.2.1.20
   Acyl carrier protein + ATP + Octadecanoate (n-C18:0) -> AMP + Octadecanoyl-ACP (n-C18:0ACP) + Diphosphate  (cytosol)
   Genes: ALW85_RS12630

48. Acyl-[acyl-carrier-protein] synthetase  (n-C12:0) (AACPS7), EC 6.2.1.
   Acyl carrier protein + ATP + Dodecanoate (n-C12:0) -> AMP + Dodecanoyl-ACP (n-C12:0ACP) + Diphosphate  (cytosol)
   Genes: ALW85_RS12630

49. Acyl-[acyl-carrier-protein] synthetase  (n-C10:0) (AACPS8), EC 6.2.1.20
   Acyl carrier protein + ATP + Decanoate (n-C10:0) -> AMP + Decanoyl-ACP (n-C10:0ACP) + Diphosphate  (cytosol)
   Genes: ALW85_RS12630

50. Acyl-[acyl-carrier-protein] synthetase  (n-C8:0) (AACPS9), EC 6.2.1.
   Acyl carrier protein + ATP + Octanoate (n-C8:0) -> AMP + Octanoyl-ACP (n-C8:0ACP) + Diphosphate  (cytosol)
   Genes: ALW85_RS12630

51. Enoyl-[acyl-carrier-protein] reductase (NADPH) (n-C16:1) (EAR161y), EC 1.3.1.10
   H+ + NADPH + Trans-3-cis-9-palmitoleoyl-[acyl-carrier protein] -> Cis-hexadec-9-enoyl-[acyl-carrier protein] (n-C16:1) + NADP+  (cytosol)
   Genes: ALW85_RS11515

52. Enoyl-[acyl-carrier-protein] reductase (NADPH) (n-C16:0) (EAR160y), EC 1.3.1.10
   H+ + NADPH + Trans-Hexadec-2-enoyl-[acyl-carrier protein] -> NADP+ + Palmitoyl-ACP (n-C16:0ACP)  (cytosol)
   Genes: ALW85_RS11515

53. Enoyl-[acyl-carrier-protein] reductase (NADPH) (n-C14:0) (EAR140y), EC 2.3.1.86
   H+ + NADPH + Trans-Tetradec-2-enoyl-[acyl-carrier protein] -> Myristoyl-ACP (n-C14:0ACP) + NADP+  (cytosol)
   Genes: ALW85_RS11515

54. Enoyl-[acyl-carrier-protein] reductase (NADPH) (n-C12:0) (EAR120y), EC 2.3.1.86
   H+ + NADPH + Trans-Dodec-2-enoyl-[acyl-carrier protein] -> Dodecanoyl-ACP (n-C12:0ACP) + NADP+  (cytosol)
   Genes: ALW85_RS11515

55. Trans-2-decenoyl-ACP isomerase (T2DECAI)
   Trans-Dec-2-enoyl-[acyl-carrier protein] <-> Cis-dec-3-enoyl-[acyl-carrier protein] (n-C10:1)  (cytosol)
   Genes: ALW85_RS08890

56. 3-oxoacyl-[acyl-carrier-protein] synthase (n-C12:1) (3OAS121), EC 2.3.1.41
   Cis-dec-3-enoyl-[acyl-carrier protein] (n-C10:1) + H+ + Malonyl-[acyl-carrier protein] -> 3-oxo-cis-dodec-5-enoyl-[acyl-carrier protein] + Acyl carrier protein + CO2  (cytosol)
   Genes: ALW85_RS08610

57. 3-oxoacyl-[acyl-carrier-protein] reductase (n-C12:1) (3OAR121), EC 1.1.1.100
   3-oxo-cis-dodec-5-enoyl-[acyl-carrier protein] + H+ + NADPH -> (R)-3-hydroxy-cis-dodec-5-enoyl-[acyl-carrier protein] + NADP+  (cytosol)
   Genes: ALW85_RS08600

58. 3-hydroxyacyl-[acyl-carrier-protein] dehydratase (n-C12:1) (3HAD121), EC 4.2.1.61
   (R)-3-hydroxy-cis-dodec-5-enoyl-[acyl-carrier protein] -> H2O + Trans-3-cis-5-dodecenoyl-[acyl-carrier protein]  (cytosol)
   Genes: ALW85_RS08890

59. Enoyl-[acyl-carrier-protein] reductase (NADH) (n-C12:1) (EAR121x), EC 1.3.1.9
   H+ + NADH + Trans-3-cis-5-dodecenoyl-[acyl-carrier protein] -> Cis-dodec-5-enoyl-[acyl-carrier protein] (n-C12:1) + NAD+  (cytosol)
   Genes: ALW85_RS11515

60. 3-oxoacyl-[acyl-carrier-protein] synthase (n-C14:1) (3OAS141), EC 2.3.1.41
   Cis-dodec-5-enoyl-[acyl-carrier protein] (n-C12:1) + H+ + Malonyl-[acyl-carrier protein] -> 3-oxo-cis-myristol-7-eoyl-[acyl-carrier protein] + Acyl carrier protein + CO2  (cytosol)
   Genes: ALW85_RS08610

61. 3-oxoacyl-[acyl-carrier-protein] reductase (n-C14:1) (3OAR141), EC 1.1.1.100
   3-oxo-cis-myristol-7-eoyl-[acyl-carrier protein] + H+ + NADPH -> (R)-3-hydroxy-cis-myristol-7-eoyl-[acyl-carrier protein] + NADP+  (cytosol)
   Genes: ALW85_RS08600

62. 3-hydroxyacyl-[acyl-carrier-protein] dehydratase (n-C14:1) (3HAD141), EC 4.2.1.61
   (R)-3-hydroxy-cis-myristol-7-eoyl-[acyl-carrier protein] -> H2O + Trans-3-cis-7-myristoleoyl-[acyl-carrier protein]  (cytosol)
   Genes: ALW85_RS08890

63. Enoyl-[acyl-carrier-protein] reductase (NADH) (n-C14:1) (EAR141x), EC 1.3.1.9
   H+ + NADH + Trans-3-cis-7-myristoleoyl-[acyl-carrier protein] -> NAD+ + Cis-tetradec-7-enoyl-[acyl-carrier protein] (n-C14:1)  (cytosol)
   Genes: ALW85_RS11515

64. Enoyl-[acyl-carrier-protein] reductase (NADPH) (n-C14:1) (EAR141y), EC 1.3.1.10
   H+ + NADPH + Trans-3-cis-7-myristoleoyl-[acyl-carrier protein] -> NADP+ + Cis-tetradec-7-enoyl-[acyl-carrier protein] (n-C14:1)  (cytosol)
   Genes: ALW85_RS11515

65. Enoyl-[acyl-carrier-protein] reductase (NADPH) (n-C12:1) (EAR121y), EC 1.3.1.10
   H+ + NADPH + Trans-3-cis-5-dodecenoyl-[acyl-carrier protein] -> Cis-dodec-5-enoyl-[acyl-carrier protein] (n-C12:1) + NADP+  (cytosol)
   Genes: ALW85_RS11515

66. Enoyl-[acyl-carrier-protein] reductase (NADPH) (n-C10:0) (EAR100y), EC 2.3.1.86
   H+ + NADPH + Trans-Dec-2-enoyl-[acyl-carrier protein] -> Decanoyl-ACP (n-C10:0ACP) + NADP+  (cytosol)
   Genes: ALW85_RS11515

67. Enoyl-[acyl-carrier-protein] reductase (NADPH) (n-C8:0) (EAR80y), EC 2.3.1.86
   H+ + NADPH + Trans-Oct-2-enoyl-[acyl-carrier protein] -> NADP+ + Octanoyl-ACP (n-C8:0ACP)  (cytosol)
   Genes: ALW85_RS11515

68. Enoyl-[acyl-carrier-protein] reductase (NADPH) (n-C6:0) (EAR60y), EC 2.3.1.86
   H+ + NADPH + Trans-Hex-2-enoyl-[acyl-carrier protein] -> Hexanoyl-ACP (n-C6:0ACP) + NADP+  (cytosol)
   Genes: ALW85_RS11515

69. Enoyl-[acyl-carrier-protein] reductase (NADPH) (n-C4:0) (EAR40y), EC 2.3.1.86
   But-2-enoyl-[acyl-carrier protein] + H+ + NADPH -> Butyryl-ACP (n-C4:0ACP) + NADP+  (cytosol)
   Genes: ALW85_RS11515

70. D-alanine-D-alanine ligase (reversible) (ALAALAr), EC 6.3.2.4
   2 D-Alanine + ATP <-> ADP + D-Alanyl-D-alanine + H+ + Phosphate  (cytosol)
   Genes: ALW85_RS05185

71. UDP-N-acetylmuramoyl-L-alanyl-D-glutamyl-meso-2,6-diaminopimeloyl-D-alanyl-D-alanine synthetase (UGMDDS), EC 6.3.2.10
   D-Alanyl-D-alanine + ATP + UDP-N-acetylmuramoyl-L-alanyl-D-gamma-glutamyl-meso-2,6-diaminopimelate -> ADP + H+ + Phosphate + UDP-N-acetylmuramoyl-L-alanyl-D-glutamyl-meso-2,6-diaminopimeloyl-D-alanyl-D-alanine  (cytosol)
   Genes: ALW85_RS05150

72. Phospho-N-acetylmuramoyl-pentapeptide-transferase (meso-2,6-diaminopimelate) (PAPPT3), EC 2.7.8.13
   Undecaprenyl phosphate + UDP-N-acetylmuramoyl-L-alanyl-D-glutamyl-meso-2,6-diaminopimeloyl-D-alanyl-D-alanine -> Undecaprenyl-diphospho-N-acetylmuramoyl-L-alanyl-D-glutamyl-meso-2,6-diaminopimeloyl-D-alanyl-D-alanine + UMP  (cytosol)
   Genes: ALW85_RS05155

73. UDP-N-acetylglucosamine-N-acetylmuramyl-(pentapeptide)pyrophosphoryl-undecaprenol N-acetylglucosamine transferase (UAGPT3), EC 2.4.1.227
   UDP-N-acetyl-D-glucosamine + Undecaprenyl-diphospho-N-acetylmuramoyl-L-alanyl-D-glutamyl-meso-2,6-diaminopimeloyl-D-alanyl-D-alanine -> H+ + Undecaprenyl-diphospho-N-acetylmuramoyl-(N-acetylglucosamine)-L-ala-D-glu-meso-2,6-diaminopimeloyl-D-ala-D-ala + UDP  (cytosol)
   Genes: ALW85_RS05170

74. Glucosamine-1-phosphate N-acetyltransferase (G1PACT), EC 2.3.1.157, 2.3.1.4
   Acetyl-CoA + D-Glucosamine 1-phosphate -> N-Acetyl-D-glucosamine 1-phosphate + CoA + H+  (cytosol)
   Genes: ALW85_RS01080

75. UDP-N-acetylglucosamine diphosphorylase (UAGDP), EC 2.7.7.23
   N-Acetyl-D-glucosamine 1-phosphate + H+ + UTP -> Diphosphate + UDP-N-acetyl-D-glucosamine  (cytosol)
   Genes: ALW85_RS01080

76. UDP-N-acetylglucosamine 2-epimerase (UAG2E), EC 5.1.3.14
   UDP-N-acetyl-D-glucosamine <-> UDP-N-acetyl-D-mannosamine  (cytosol)
   Genes: ALW85_RS02565 or ALW85_RS11750

77. UDP-N-acetylglucosamine 1-carboxyvinyltransferase (UAGCVT), EC 2.5.1.7
   Phosphoenolpyruvate + UDP-N-acetyl-D-glucosamine -> Phosphate + UDP-N-acetyl-3-O-(1-carboxyvinyl)-D-glucosamine  (cytosol)
   Genes: ALW85_RS09650

78. UDP-N-acetylenolpyruvoylglucosamine reductase (UAPGR), EC 1.3.1.98
   H+ + NADPH + UDP-N-acetyl-3-O-(1-carboxyvinyl)-D-glucosamine -> NADP+ + UDP-N-acetylmuramate  (cytosol)
   Genes: ALW85_RS05180

79. UDP-N-acetylmuramoyl-L-alanine synthetase (UAMAS), EC 6.3.2.8
   L-Alanine + ATP + UDP-N-acetylmuramate -> ADP + H+ + Phosphate + UDP-N-acetylmuramoyl-L-alanine  (cytosol)
   Genes: ALW85_RS05175

80. UDP-N-acetylmuramoyl-L-alanyl-D-glutamate synthetase (UAMAGS), EC 6.3.2.9
   ATP + D-Glutamate + UDP-N-acetylmuramoyl-L-alanine -> ADP + H+ + Phosphate + UDP-N-acetylmuramoyl-L-alanyl-D-glutamate  (cytosol)
   Genes: ALW85_RS05160

81. UDP-N-acetylmuramoyl-L-alanyl-D-glutamyl-meso-2,6-diaminopimelate synthetase (UAAGDS), EC 6.3.2.13
   Meso-2,6-Diaminoheptanedioate + ATP + UDP-N-acetylmuramoyl-L-alanyl-D-glutamate -> ADP + H+ + Phosphate + UDP-N-acetylmuramoyl-L-alanyl-D-gamma-glutamyl-meso-2,6-diaminopimelate  (cytosol)
   Genes: ALW85_RS05145

82. Glucose-1-phosphate thymidylyltransferase (G1PTT), EC 2.7.7.24
   DTTP + D-Glucose 1-phosphate + H+ -> DTDPglucose + Diphosphate  (cytosol)
   Genes: ALW85_RS03540

83. DTDPglucose 4,6-dehydratase (TDPGDH), EC 4.2.1.46
   DTDPglucose -> DTDP-4-dehydro-6-deoxy-D-glucose + H2O  (cytosol)
   Genes: ALW85_RS02480

84. DTDP-4-dehydrorhamnose 3,5-epimerase (TDPDRE), EC 5.1.3.13
   DTDP-4-dehydro-6-deoxy-D-glucose -> DTDP-4-dehydro-6-deoxy-L-mannose  (cytosol)
   Genes: ALW85_RS03545

85. DTDP-4-dehydrorhamnose reductase (TDPDRR), EC 1.1.1.133
   DTDP-4-dehydro-6-deoxy-L-mannose + H+ + NADPH -> DTDP-L-rhamnose + NADP+  (cytosol)
   Genes: ALW85_RS05335

86. DTDP-4-amino-4,6-dideoxy-D-glucose transaminase (TDPAGTA), EC 2.6.1.59
   DTDP-4-dehydro-6-deoxy-D-glucose + L-Glutamate -> 2-Oxoglutarate + DTDP-4-amino-4,6-dideoxy-D-galactose  (cytosol)
   Genes: ALW85_RS11310

87. Glutamine-fructose-6-phosphate transaminase (GF6PTA), EC 2.6.1.16
   D-Fructose 6-phosphate + L-Glutamine -> D-Glucosamine 6-phosphate + L-Glutamate  (cytosol)
   Genes: ALW85_RS01085 and ALW85_RS08175 and ALW85_RS08180

88. Phosphoglucosamine mutase (PGAMT), EC 5.4.2.10
   D-Glucosamine 1-phosphate <-> D-Glucosamine 6-phosphate  (cytosol)
   Genes: ALW85_RS02800

89. Glutamate racemase (GLUR), EC 5.1.1.3
   D-Glutamate <-> L-Glutamate  (cytosol)
   Genes: ALW85_RS02370

90. Mannose-1-phosphate guanylyltransferase (GDP) (MAN1PT2), EC 2.7.7.22
   GDP + H+ + D-Mannose 1-phosphate -> GDP-D-mannose + Phosphate  (cytosol)
   Genes: ALW85_RS11755

91. Murein D,D-carboxypeptidase (murein5p3p) (periplasm) (MDDCP5ex), EC 3.4.16.4
   H2O + Two linked disacharide pentapeptide and tripeptide murein units (uncrosslinked, middle of chain) -> D-Alanine + Two linked disacharide tetrapeptide and tripeptide murein units (uncrosslinked, middle of chain)  (extracellular space)
   Genes: ALW85_RS07765

92. Murein polymerizing transglycosylase (MPTGex)
   2 Undecaprenyl-diphospho-N-acetylmuramoyl-(N-acetylglucosamine)-L-ala-D-glu-meso-2,6-diaminopimeloyl-D-ala-D-ala -> 2 H+ + Two linked disacharide pentapeptide murein units (uncrosslinked, middle of chain) + 2 Undecaprenyl diphosphate  (extracellular space)
   Genes: ALW85_RS12085

93. Murein crosslinking transpeptidase 1A:(A2pm->D-ala) (periplasm) (MCTP1Aex)
   Two linked disacharide pentapeptide murein units (uncrosslinked, middle of chain) -> D-Alanine + Two disacharide linked murein units, pentapeptide crosslinked tetrapeptide (A2pm->D-ala) (middle of chain)  (extracellular space)
   Genes: ALW85_RS10770 or ALW85_RS12085

94. Murein D,D-carboxypeptidase (murein5px4p) (periplasm) (MDDCP1ex), EC 3.4.16.4
   H2O + Two disacharide linked murein units, pentapeptide crosslinked tetrapeptide (A2pm->D-ala) (middle of chain) -> D-Alanine + Two disacharide linked murein units, tetrapeptide corsslinked tetrapeptide (A2pm->D-ala) (middle of chain)  (extracellular space)
   Genes: ALW85_RS07765

95. Murein crosslinking transpeptidase 1B:(A2pm->A2pm) (periplasm) (MCTP1Bex)
   Two linked disacharide pentapeptide murein units (uncrosslinked, middle of chain) -> D-Alanyl-D-alanine + Two disacharide linked murein units, pentapeptide corsslinked tripeptide (A2pm->A2pm) (middle of chain)  (extracellular space)
   Genes: ALW85_RS12085

96. Murein D,D-carboxypeptidase (murein5p5p) (periplasm) (MDDCP3ex), EC 3.4.16.4
   H2O + Two linked disacharide pentapeptide murein units (uncrosslinked, middle of chain) -> D-Alanine + Two linked disacharide pentapeptide and tetrapeptide murein units (uncrosslinked, middle of chain)  (extracellular space)
   Genes: ALW85_RS07765

97. Murein D,D-carboxypeptidase (murein5p4p) (periplasm) (MDDCP4ex), EC 3.4.16.4
   H2O + Two linked disacharide pentapeptide and tetrapeptide murein units (uncrosslinked, middle of chain) -> D-Alanine + Two linked disacharide tetrapeptide murein units (uncrosslinked, middle of chain)  (extracellular space)
   Genes: ALW85_RS07765

98. Murein polymerizing transglycosylase 2 (three linked units) (MPTG2ex)
   Two linked disacharide pentapeptide murein units (uncrosslinked, middle of chain) + Undecaprenyl-diphospho-N-acetylmuramoyl-(N-acetylglucosamine)-L-ala-D-glu-meso-2,6-diaminopimeloyl-D-ala-D-ala -> H+ + Three linked disacharide pentapeptide murein units (uncrosslinked, middle of chain) + Undecaprenyl diphosphate  (extracellular space)
   Genes: ALW85_RS12085

99. Murein crosslinking transpeptidase 1A:(A2pm->D-ala) (periplasm) (MCTP2Aex)
   Three linked disacharide pentapeptide murein units (uncrosslinked, middle of chain) -> 2 D-Alanine + Three disacharide linked murein units (pentapeptide crosslinked tetrapeptide (A2pm->D-ala) tetrapeptide corsslinked tetrapeptide (A2pm->D-ala)) (middle of chain)  (extracellular space)
   Genes: ALW85_RS12085

100. Murein D,D-carboxypeptidase (murein5px4px4p) (periplasm) (MDDCP2ex), EC 3.4.16.4
   H2O + Three disacharide linked murein units (pentapeptide crosslinked tetrapeptide (A2pm->D-ala) tetrapeptide corsslinked tetrapeptide (A2pm->D-ala)) (middle of chain) -> D-Alanine + Three disacharide linked murein units (tetrapeptide crosslinked tetrapeptide (A2pm->D-ala) & tetrapeptide corsslinked tetrapeptide (A2pm->D-ala)) (middle of chain)  (extracellular space)
   Genes: ALW85_RS07765

101. Undecaprenyl-diphosphatase (periplasm) (UDCPDPex)
   H2O + Undecaprenyl diphosphate -> H+ + Phosphate + Undecaprenyl phosphate  (extracellular space)
   Genes: ALW85_RS00215

102. Undecaprenyl-diphosphatase (UDCPDP)
   H2O + Undecaprenyl diphosphate -> H+ + Phosphate + Undecaprenyl phosphate  (cytosol)
   Genes: ALW85_RS00215

103. UDPglucose 6-dehydrogenase (UDPGD), EC 1.1.1.22
   H2O + 2 NAD+ + UDPglucose -> 3 H+ + 2 NADH + UDP-D-glucuronate  (cytosol)
   Genes: ALW85_RS07015

104. Myo-inositol 1-phosphatase (MI1PP), EC 3.1.3.25
   H2O + 1D-myo-Inositol 1-phosphate -> Myo-Inositol + Phosphate  (cytosol)
   Genes: ALW85_RS04080 or ALW85_RS10165

105. Undecaprenyl-diphosphatase (periplasm) (UDCPDPpp)
   H2O + Undecaprenyl diphosphate -> H+ + Phosphate + Undecaprenyl phosphate  (periplasm)
   Genes: ALW85_RS00215

106. Fatty-acid-CoA ligase (hexadecanoate transport via vectoral Co-A coupling) (FACOAL160t2pp)
   ATP [cytosol] + CoA [cytosol] + H+ [periplasm] + Hexadecanoate (n-C16:0) [periplasm] -> AMP [cytosol] + H+ [cytosol] + Palmitoyl-CoA (n-C16:0CoA) [cytosol] + Diphosphate [cytosol]
   Genes: ALW85_RS12250 or ALW85_RS08650

107. Fatty-acid-CoA ligase (octadecanoate transport via vectoral Co-A coupling) (FACOAL180t2pp)
   ATP [cytosol] + CoA [cytosol] + H+ [periplasm] + Octadecanoate (n-C18:0) [periplasm] -> AMP [cytosol] + H+ [cytosol] + Diphosphate [cytosol] + Stearoyl-CoA (n-C18:0CoA) [cytosol]
   Genes: ALW85_RS08650 or ALW85_RS12250

108. Fatty-acid-CoA ligase (octanoate transport via vectoral Co-A coupling) (FACOAL80t2pp)
   ATP [cytosol] + CoA [cytosol] + H+ [periplasm] + Octanoate (n-C8:0) [periplasm] -> AMP [cytosol] + H+ [cytosol] + Octanoyl-CoA (n-C8:0CoA) [cytosol] + Diphosphate [cytosol]
   Genes: ALW85_RS12250 or ALW85_RS08650

109. Fatty-acid-CoA ligase (decanoate transport via vectoral Co-A coupling) (FACOAL100t2pp)
   ATP [cytosol] + CoA [cytosol] + Decanoate (n-C10:0) [periplasm] + H+ [periplasm] -> AMP [cytosol] + Decanoyl-CoA (n-C10:0CoA) [cytosol] + H+ [cytosol] + Diphosphate [cytosol]
   Genes: ALW85_RS12250 or ALW85_RS08650

110. Fatty-acid-CoA ligase (dodecanoate transport via vectoral Co-A coupling) (FACOAL120t2pp)
   ATP [cytosol] + CoA [cytosol] + Dodecanoate (n-C12:0) [periplasm] + H+ [periplasm] -> AMP [cytosol] + Dodecanoyl-CoA (n-C12:0CoA) [cytosol] + H+ [cytosol] + Diphosphate [cytosol]
   Genes: ALW85_RS08650 or ALW85_RS12250

111. Fatty-acid-CoA ligase (tetradecanoate transport via vectoral Co-A coupling) (FACOAL140t2pp)
   ATP [cytosol] + CoA [cytosol] + H+ [periplasm] + Tetradecanoate (n-C14:0) [periplasm] -> AMP [cytosol] + H+ [cytosol] + Diphosphate [cytosol] + Tetradecanoyl-CoA (n-C14:0CoA) [cytosol]
   Genes: ALW85_RS08650 or ALW85_RS12250